Organism: Bos taurus
Category: Metabolic

Description:
A triglyceride (TG, triacylglycerol, TAG, or triacylglyceride) is an ester derived from glycerol and three fatty acids. Triglycerides are the main constituents of body fat in humans and other animals, as well as vegetable fat. They are also present in the blood to enable the bidirectional transference of adipose fat and blood glucose from the liver, and are a major component of human skin oils (Wikipedia). De novo biosynthesis of triglycerides is also known as the phosphatidic acid pathway, and it is mainly associated with the liver and adipose tissue. All membrane-localized enzymes are coloured dark green in the image. First, dihydroxyacetone phosphate (or glycerone phosphate) from glycolysis is used by the cytosolic enzyme glycerol-3-phosphate dehydrogenase [NAD(+)] to synthesize sn-glycerol 3-phosphate. Second, the mitochondrial outer membrane enzyme glycerol-3-phosphate acyltransferase esterifies an acyl-group to the sn-1 position of sn-glycerol 3-phosphate to form 1-acyl-sn-glycerol 3-phosphate (lysophosphatidic acid or LPA). The next three steps are localized to the endoplasmic reticulum membrane. The enzyme 1-acyl-sn-glycerol-3-phosphate acyltransferase converts LPA into phosphatidic acid (1,2-diacyl-sn-glycerol 3-phosphate) by esterifying an acyl-group to the sn-2 position of the glycerol backbone. Next, magnesium-dependent phosphatidate phosphatase catalyzes the conversion of phosphatidic acid into diacylglycerol. Last, the enzyme diacylglycerol O-acyltransferase synthesizes triacylglycerol from diacylglycerol and a fatty acyl-CoA.

Proteins:
Glycerol-3-phosphate dehydrogenase [NAD(+)], cytoplasmic (GPD1, Q5EA88); Dihydroxyacetone phosphate acyltransferase (GNPAT, A4IF87); Lipin 1 (LPIN1, E1BPE8); Diacylglycerol O-acyltransferase 1 (DGAT1, Q8MK44); 1-acyl-sn-glycerol-3-phosphate acyltransferase alpha (AGPAT1, Q95JH2)

Metabolites:
Coenzyme A; DG(16:0/16:0/0:0); Dihydroxyacetone phosphate; Eicosapentaenoyl-CoA; Glycerol 3-phosphate; Hydrogen Ion; LPA(16:0/0:0); NAD; NADH; PA(16:0/16:0); Palmityl-CoA; Phosphate; TG(16:0/16:0/20:5(5Z,8Z,11Z,14Z,17Z)); Water

Reactions and transport:
1. NADH + Dihydroxyacetone phosphate + Hydrogen Ion => NAD + Glycerol 3-phosphate; catalysed by Glycerol-3-phosphate dehydrogenase [NAD(+)], cytoplasmic (GPD1)
2. Palmityl-CoA + Glycerol 3-phosphate => Coenzyme A + LPA(16:0/0:0); catalysed by Dihydroxyacetone phosphate acyltransferase (GNPAT)
3. Transport: LPA(16:0/0:0) [Mitochondrial Outer Membrane] => LPA(16:0/0:0) [Endoplasmic Reticulum Membrane]
4. Palmityl-CoA + LPA(16:0/0:0) => Coenzyme A + PA(16:0/16:0); catalysed by 1-acyl-sn-glycerol-3-phosphate acyltransferase alpha (AGPAT1)
5. Water + PA(16:0/16:0) => DG(16:0/16:0/0:0) + Phosphate; catalysed by Lipin 1 (LPIN1)
6. Eicosapentaenoyl-CoA + DG(16:0/16:0/0:0) => Coenzyme A + TG(16:0/16:0/20:5(5Z,8Z,11Z,14Z,17Z)); catalysed by Diacylglycerol O-acyltransferase 1 (DGAT1)

Linked pathways:
Glycolysis via Dihydroxyacetone phosphate

Pathway: De Novo Triacylglycerol Biosynthesis TG(16:0/16:0/20:5(5Z,8Z,11Z,14Z,17Z)) (SMP0073887, PW074903)